Folate biosynthesis in Burkholderia cenocepacia (strain HI2424)
Subsystem of Path2Models BMID000000141155, a genome-scale metabolic model of Burkholderia cenocepacia (strain HI2424). It holds 27 reactions and 27 genes.
The model assigns no subsystems; reactions are grouped by the KEGG pathway of their KEGG reaction, so a group may be only a fragment of its pathway. Arrows are two-way because the pipeline did not curate directions.

1. dihydrofolate:NAD+ oxidoreductase (MNXR14999_i), EC 1.5.1.3
   H(+) + NADH(2-) + folate <=> dihydrofolate(2-) + NAD(+)  (intracellular)
   Genes: Bcen2424_1082
   KEGG R02235

2. 5,6,7,8-tetrahydrofolate:NAD+ oxidoreductase (MNXR14705_i), EC 1.5.1.3
   H(+) + NADH(2-) + dihydrofolate(2-) <=> (6S)-5,6,7,8-tetrahydrofolate + NAD(+)  (intracellular)
   Genes: Bcen2424_1082
   KEGG R00936

3. 5,6,7,8-tetrahydrofolate:NAD+ oxidoreductase (MNXR14706_i), EC 1.5.1.3
   2 H(+) + 2 NADH(2-) + folate <=> (6S)-5,6,7,8-tetrahydrofolate + 2 NAD(+)  (intracellular)
   Genes: Bcen2424_1082
   KEGG R00937

4. 5,6,7,8-tetrahydrofolate:NADP+ oxidoreductase (MNXR1561_i), EC 1.5.1.3
   H(+) + dihydrofolate(2-) + NADPH <=> NADP(+) + (6S)-5,6,7,8-tetrahydrofolate  (intracellular)
   Genes: Bcen2424_1082 or MetaCyc_GHR7_1113_MONOMER
   KEGG R00939

5. dihydrofolate:NADP+ oxidoreductase (MNXR2269_i), EC 1.5.1.3
   H(+) + NADPH + folate <=> dihydrofolate(2-) + NADP(+)  (intracellular)
   Genes: Bcen2424_1082
   KEGG R02236

6. 7,8-dihydropteroate:L-glutamate ligase (ADP-forming) (MNXR32670_i), EC 6.3.2.12, 6.3.2.17
   H(+) + dihydrofolate(2-) + ADP + phosphate <=> ATP + L-glutamate + 7,8-dihydropteroate  (intracellular)
   Genes: Bcen2424_3962 or MetaCyc_GHR7_4036_MONOMER
   KEGG R02237

7. 2-amino-4-hydroxy-6-hydroxymethyl-7,8-dihydropteridine-diphosphate:4-aminobenzoate 2-amino-4-hydroxydihydropteridine-6-methenyltransferase (MNXR55231_i), EC 2.5.1.15
   2-Amino-4-hydroxy-6-hydroxymethyl-7,8-dihydropteridine diphosphate + 4-aminobenzoate <=> diphosphate(3-) + 7,8-dihydropteroate  (intracellular)
   Genes: Bcen2424_1298 or MetaCyc_GHR7_1335_MONOMER
   KEGG R03067

8. 2-amino-4-hydroxy-6-hydroxymethyl-7,8-dihydropteridine:4-aminobenzoate 2-amino-4-hydroxydihydropteridine-6-methenyltransferase (MNXR1587_i), EC 2.5.1.15
   H2O + 7,8-dihydropteroate <=> 4-aminobenzoate + 2-amino-6-(hydroxymethyl)-7,8-dihydropteridin-4-ol  (intracellular)
   Genes: Bcen2424_1298
   KEGG R03066

9. ATP:2-amino-4-hydroxy-6-hydroxymethyl-7,8-dihydropteridine 6'-pyrophosphotransferase (MNXR55638_i), EC 2.7.6.3
   H(+) + 2-Amino-4-hydroxy-6-hydroxymethyl-7,8-dihydropteridine diphosphate + AMP <=> ATP + 2-amino-6-(hydroxymethyl)-7,8-dihydropteridin-4-ol  (intracellular)
   Genes: Bcen2424_0757 or MetaCyc_GHR7_780_MONOMER
   KEGG R03503

10. 2-amino-4-hydroxy-6-(D-erythro-1,2,3-trihydroxypropyl)-7,8-dihydropteridine glycolaldehyde-lyase (MNXR1567_i), EC 4.1.2.25
   7,8-dihydroneopterin <=> glycolaldehyde + 2-amino-6-(hydroxymethyl)-7,8-dihydropteridin-4-ol  (intracellular)
   Genes: Bcen2424_2979 or Bcen2424_5147 or MetaCyc_GHR7_5222_MONOMER or MetaCyc_GHR7_3050_MONOMER
   KEGG R03504

11. 4-amino-4-deoxychorismate pyruvate-lyase (MNXR467_i), EC 4.1.3.38
   H(+) + pyruvate + 4-aminobenzoate <=> 4-amino-4-deoxychorismate(1-)  (intracellular)
   Genes: Bcen2424_0754 or MetaCyc_GHR7_777_MONOMER
   KEGG R05553

12. chorismate:L-glutamine aminotransferase (MNXR30623_i), EC 2.6.1.85
   chorismate(2-) + L-glutamine zwitterion <=> 4-amino-4-deoxychorismate(1-) + L-glutamate  (intracellular)
   Genes: Bcen2424_0754 or MetaCyc_GHR7_777_MONOMER
   KEGG R01716

13. Tetrahydrofolyl-[Glu](n):L-glutamate gamma-ligase (ADP-forming) (MNXR36005_i), EC 6.3.2.17
   Tetrahydrofolyl-[Glu](n) + ATP + L-glutamate <=> Tetrahydrofolyl-[Glu](n) + ADP + phosphate  (intracellular)
   Genes: Bcen2424_3962
   KEGG R04241

14. Tetrahydrofolate:L-glutamate gamma-ligase (ADP-forming) (MNXR55940_i), EC 6.3.2.17
   ATP + (6S)-5,6,7,8-tetrahydrofolate + L-glutamate <=> a tetrahydrofolate-glutamate + ADP + phosphate  (intracellular)
   Genes: Bcen2424_3962
   KEGG R00942

15. GTP 8,9-lyase (cyclic pyranopterin monophosphate-forming) (MNXR61132_i), EC 4.1.99.18
   H2O + GTP <=> diphosphate(3-) + cyclic pyranopterin monophosphate hydrate  (intracellular)
   Genes: Bcen2424_1109 or Bcen2424_2638 or Bcen2424_6404
   KEGG R09394

16. R09395 (MNXR61133_i)
   cyclic pyranopterin monophosphate hydrate + 2 a sulfur acceptor <=> Molybdopterin  (intracellular)
   Genes: Bcen2424_1850 or Bcen2424_1851
   KEGG R09395

17. R04638 (MNXR1717_i), EC 3.6.1.-, 3.6.1.n4
   H2O + 7,8-dihydroneopterin 3'-triphosphate(4-) <=> H(+) + diphosphate(3-) + 7,8-dihydroneopterin 3'-phosphate(2-)  (intracellular)
   KEGG R04638

18. R04621 (MNXR1716_i), EC 3.6.1.-
   phosphate + 7,8-dihydroneopterin <=> 7,8-dihydroneopterin 3'-phosphate(2-) + H2O  (intracellular)
   KEGG R04621

19. 5,6,7,8-tetrahydrofolate:NADP+ oxidoreductase (MNXR14707_i), EC 1.5.1.3
   2 H(+) + 2 NADPH + folate <=> 2 NADP(+) + (6S)-5,6,7,8-tetrahydrofolate  (intracellular)
   Genes: Bcen2424_1082
   KEGG R00940

20. 7-aminomethyl-7-carbaguanine:NADP+ oxidoreductase (MNXR8748_i), EC 1.7.1.13
   3 H(+) + 7-cyano-7-deazaguanine + 2 NADPH <=> 7-ammoniomethyl-7-deazaguanine + 2 NADP(+)  (intracellular)
   Genes: Bcen2424_2737 or MetaCyc_GHR7_2808_MONOMER
   KEGG R07605

21. GTP 8,9-hydrolase (MNXR59148_i), EC 3.5.4.16
   H(+) + H2O + GTP <=> Formamidopyrimidine nucleoside triphosphate  (intracellular)
   Genes: Bcen2424_5743
   KEGG R00428

22. formamidopyrimidine nucleoside triphosphate amidohydrolase (MNXR59764_i), EC 3.5.4.16
   H2O + Formamidopyrimidine nucleoside triphosphate <=> 2 H(+) + formate + triaminopyrimidine triphosphate  (intracellular)
   Genes: Bcen2424_5743
   KEGG R05046

23. 2,5-Diaminopyrimidine nucleoside triphosphate mutase (MNXR59765_i), EC 3.5.4.16
   H(+) + triaminopyrimidine triphosphate <=> 2,5-Diamino-6-(5'-triphosphoryl-3',4'-trihydroxy-2'-oxopentyl)- amino-4-oxopyrimidine  (intracellular)
   Genes: Bcen2424_5743
   KEGG R05048

24. 2-Amino-4-hydroxy-6-(erythro-1,2,3-trihydroxypropyl) dihydropteridine triphosphate hydrolase (MNXR59688_i), EC 3.5.4.16
   H(+) + H2O + 7,8-dihydroneopterin 3'-triphosphate(4-) <=> 2,5-Diamino-6-(5'-triphosphoryl-3',4'-trihydroxy-2'-oxopentyl)- amino-4-oxopyrimidine  (intracellular)
   Genes: Bcen2424_5743
   KEGG R04639

25. 7-carboxy-7-carbaguanine:ammonia ligase (ADP-forming) (MNXR19155_i), EC 6.3.4.20
   H(+) + H2O + 7-cyano-7-deazaguanine + ADP + phosphate <=> NH4(+) + ATP + 7-carboxy-7-deazaguanine  (intracellular)
   Genes: Bcen2424_3119
   KEGG R09978

26. 2-amino-4-hydroxy-6-(erythro-1,2,3-trihydroxypropyl) dihydropteridine triphosphate lyase (MNXR4511_i), EC 4.2.3.12
   H(+) + triphosphate(4-) + 6-pyruvoyl-5,6,7,8-tetrahydropterin <=> H(+) + 7,8-dihydroneopterin 3'-triphosphate(4-)  (intracellular)
   Genes: Bcen2424_3117 or Bcen2424_5330 or MetaCyc_GHR7_5410_MONOMER or MetaCyc_GHR7_3188_MONOMER
   KEGG R04286

27. 7,8-dihydroneopterin 3'-triphosphate acetaldehyde-lyase (6-carboxy-5,6,7,8-tetrahydropterin and triphosphate-forming) (MNXR19140_i), EC 4.1.2.50
   H(+) + H2O + 7,8-dihydroneopterin 3'-triphosphate(4-) <=> 2 H(+) + 6-carboxy-5,6,7,8-tetrahydropterin + triphosphate(4-) + acetaldehyde  (intracellular)
   Genes: Bcen2424_3117 or Bcen2424_5330
   KEGG R09959